One subsystem of Path2Models BMID000000141205, a genome-scale metabolic model of Sulfolobus islandicus (strain L.S.2.15 / Lassen #1): 4 reactions and 6 genes.
The model assigns no subsystems; reactions are grouped by the KEGG pathway of their KEGG reaction, so a group may be only a fragment of its pathway. Arrows are two-way because the pipeline did not curate directions.

- 2-oxoglutarate + L-phenylalanine ⇌ keto-phenylpyruvate + L-glutamate in the intracellular. L-Phenylalanine:2-oxoglutarate aminotransferase (EC 2.6.1.1, 2.6.1.24, 2.6.1.42, 2.6.1.5, 2.6.1.57, 2.6.1.58, 2.6.1.60, 2.6.1.7, 2.6.1.9), encoded by hisC [LS215_1648] or LS215_RS08830 [LS215_1784] or LS215_RS06970 [LS215_1412] or MetaCyc_GHOW_1190_MONOMER or MetaCyc_GHOW_1457_MONOMER.
- pyruvate + L-phenylalanine ⇌ keto-phenylpyruvate + L-alanine zwitterion in the intracellular. L-phenylalanine:pyruvate aminotransferase (EC 2.6.1.58), encoded by LS215_RS06970 [LS215_1412] or hisC [LS215_1648] or LS215_RS08830 [LS215_1784].
- H(+) + NH4(+) + 1-methylpyrrolinium + hydrogen peroxide ⇌ H(+) + N-methylputrescinium(2+) + dioxygen in the intracellular. primary-amine oxidase (EC 1.4.3.21, 1.4.3.6), encoded by LS215_RS14235 [LS215_2856].
- H(+) + H2O + dioxygen + cadaverine ⇌ H(+) + NH4(+) + hydrogen peroxide + 5-aminopentanal in the intracellular. primary-amine oxidase (EC 1.4.3.21), encoded by LS215_RS14235 [LS215_2856].

Genes: hisC, LS215_RS08830, LS215_RS06970, MetaCyc_GHOW_1190_MONOMER, MetaCyc_GHOW_1457_MONOMER, LS215_RS14235

Subsystem: Tropane, piperidine and pyridine alkaloid biosynthesis